One subsystem of BT (cumbof/muODE), a genome-scale metabolic model of an organism or community that the file does not name: 11 reactions and 4 genes.

- L-Phenylalanine => NH3 + (E)-Cinnamate in the cytosol. L-phenylalanine ammonia-lyase (trans-cinnamate-forming) (EC 4.3.1.23, 4.3.1.25), encoded by CP092641_1_543.
- ATP + CoA + (E)-Cinnamate => H+ + AMP + PPi + Cinnamoyl-CoA in the cytosol. trans-Cinnamate:CoA ligase (AMP-forming) (EC 6.2.1.12), encoded by CP092641_1_788.
- L-Tyrosine => NH3 + 4-Coumarate in the cytosol. L-tyrosine ammonia-lyase (trans-p-hydroxycinnamate-forming) (EC 4.3.1.23, 4.3.1.25), encoded by CP092641_1_543.
- ATP + CoA + 4-Coumarate => H+ + AMP + PPi + 4-Coumaroyl-CoA in the cytosol. 4-Coumarate:CoA ligase (AMP-forming) (EC 6.2.1.12), encoded by CP092641_1_788.
- L-Dopa => NH3 + Caffeate in the cytosol. 3,4-Dihydroxy-L-phenylalanine ammonia-lyase (EC 4.3.1.23, 4.3.1.25), encoded by CP092641_1_543.
- ATP + CoA + Caffeate => H+ + AMP + PPi + Caffeoyl-CoA in the cytosol. Caffeate:CoA ligase (AMP-forming) (EC 6.2.1.12), encoded by CP092641_1_788.
- S-Adenosyl-L-methionine + Caffeoyl-CoA <=> H+ + S-Adenosyl-homocysteine + Feruloyl-CoA in the cytosol. S-Adenosyl-L-methionine:caffeoyl-CoA 3-O-methyltransferase (EC 2.1.1.104), encoded by CP092641_1_703.
- S-Adenosyl-L-methionine + 5-Hydroxyferuloyl-CoA <=> 2 H+ + S-Adenosyl-homocysteine + Sinapoyl-CoA in the cytosol. S-adenosyl-L-methionine:caffeoyl-CoA 3-O-methyltransferase (EC 2.1.1.104), encoded by CP092641_1_703.
- ATP + CoA + Ferulate => H+ + AMP + PPi + Feruloyl-CoA in the cytosol. Ferulate:CoA ligase (AMP-forming) (EC 6.2.1.34), encoded by CP092641_1_642 or CP092641_1_788.
- ATP + CoA + Sinapate => H+ + AMP + PPi + Sinapoyl-CoA in the cytosol. Sinapate:CoA ligase (AMP-forming) (EC 6.2.1.12), encoded by CP092641_1_788.
- ATP + CoA + 5-Hydroxyferulate => AMP + PPi + 5-Hydroxyferuloyl-CoA in the cytosol. 4-coumarate:CoA ligase (AMP-forming) (EC 6.2.1.12), encoded by CP092641_1_788.

Genes: CP092641_1_543, CP092641_1_788, CP092641_1_703, CP092641_1_642

Subsystem: coumarins biosynthesis (engineered)